1752-0509-4-140-s5 (pvilaca/metabolicmodels): Transport, Extracellular (part 3 of 3)
Organism: Mus musculus
516 reactions and 166 genes.

331. Fatty acid transport via diffusion (LNLNCGt)
   Gamma-linolenic acid [extracellular space] ⇌ Gamma-linolenic acid [cytosol]

332. Lysophosphatidylcholine Transport (LPCHOLt)
   Lysophosphatidylcholine (homo sapiens) [extracellular space] ⇌ Lysophosphatidylcholine (homo sapiens) [cytosol]

333. Monoacylglycerol 2 Transport (MAGt)
   Monoacylglycerol 2 (homo sapiens) [extracellular space] ⇌ Monoacylglycerol 2 (homo sapiens) [cytosol]

334. Maltose transport (uniport) (MALTt1r)
   Maltose C12H22O11 [extracellular space] ⇌ Maltose C12H22O11 [cytosol]
   Genes: Slc2a3

335. Mannose transport (uniport) (MANt1r)
   D-Mannose [extracellular space] ⇌ D-Mannose [cytosol]
   Genes: (Slc2a1) or (Slc2a3) or (Slc2a2)

336. D-mannose transport via sodium cotransport (MANt4)
   D-Mannose [extracellular space] + Sodium [extracellular space] ⇌ D-Mannose [cytosol] + Sodium [cytosol]
   Genes: Slc5a9

337. Methanol diffusion (MEOHt2)
   Methanol [extracellular space] ⇌ Methanol [cytosol]

338. Metanephrine secretion via secretory vesicle (ATP driven) (MEPIVESSte)
   2 ATP C10H12N5O13P3 [cytosol] + 2 H2O [cytosol] + 3 Metanephrine [cytosol] → 2 ADP C10H12N5O10P2 [cytosol] + 2 H+ [cytosol] + 2 Phosphate [cytosol] + 3 Metanephrine [extracellular space]

339. 3-mercaptolactate-cysteine disulfide transport, extracellular (MERCPLACCYSt)
   3-mercaptolactate-cysteine disulfide [cytosol] → 3-mercaptolactate-cysteine disulfide [extracellular space]

340. L-methionine transport in via sodium symport (METt4)
   met-L(e) [extracellular space] + Sodium [extracellular space] → met-L(c) [cytosol] + Sodium [cytosol]
   Genes: (Slc38a1) or (Slc6a14) or (Slc38a2) or (Slc22a5)

341. L-methionine transport via diffusion (extracellular to cytosol) (METtec)
   met-L(e) [extracellular space] ⇌ met-L(c) [cytosol]
   Genes: (Slc43a1) or (Slc43a2)

342. Methylglyoxal transport (cytosol to extracellular) (MTHGXLt)
   Methylglyoxal [cytosol] → Methylglyoxal [extracellular space]

343. N2m2nmasn transport, Golgi to extracellular (N2M2NMASNt)
   N-Acetyl-beta-D-glucosaminyl-1,2-alpha-D-mannosyl-1,3-(N-acetyl-beta-D-glucosaminyl-1,2-alpha-D-mannosyl-1,6)-(N-acetyl-beta-D-glucosaminyl-1,4)-beta-D-mannosyl-1,4-N-acetyl-beta-D-glucosaminyl-R [Golgi apparatus] → N-Acetyl-beta-D-glucosaminyl-1,2-alpha-D-mannosyl-1,3-(N-acetyl-beta-D-glucosaminyl-1,2-alpha-D-mannosyl-1,6)-(N-acetyl-beta-D-glucosaminyl-1,4)-beta-D-mannosyl-1,4-N-acetyl-beta-D-glucosaminyl-R [extracellular space]

344. NACUP
   Nicotinate [extracellular space] → Nicotinate [cytosol]

345. Sodium transport (uniport) (NAt)
   Sodium [extracellular space] ⇌ Sodium [cytosol]
   Genes: (Slc5a3) or (Slc5a1) or (Slc5a5)

346. Sodium proton antiporter  HNA is 11 (NAt3_1)
   Sodium [cytosol] + H+ [extracellular space] ⇌ H+ [cytosol] + Sodium [extracellular space]
   Genes: (Slc9a4) or (Slc9a1) or (Slc9a3) or (Slc9a2) or (Slc9a5)

347. Sodium/ammonium proton antiporter (NAt5)
   Sodium [cytosol] + Ammonium [extracellular space] ⇌ Ammonium [cytosol] + Sodium [extracellular space]
   Genes: (Slc9a1) or (Slc9a3) or (Slc9a2)

348. Nicotinamide acid uptake (NCAMUP)
   Nicotinamide [extracellular space] → Nicotinamide [cytosol]

349. Ammonia transport via proton antiport (NH4t3r)
   Ammonium [cytosol] + H+ [extracellular space] ⇌ H+ [cytosol] + Ammonium [extracellular space]
   Genes: (Rhbg) or (Rhag)

350. Xenobiotic transport (NIFEDIPINEte)
   Nifedipine c [extracellular space] ⇌ Nifedipine c [cytosol]

351. NO transport (diffusion) (NOt)
   Nitric oxide [extracellular space] ⇌ Nitric oxide [cytosol]

352. Xenobiotic transport (NPTHLte)
   Naphthalene [extracellular space] ⇌ Naphthalene [cytosol]

353. Norepinephrine sulfate transport (diffusion) (NRPPHRSFt)
   Sulfate derivative of norepinephrine [cytosol] → Sulfate derivative of norepinephrine [extracellular space]

354. Superoxide anion transport via diffusion (extracellular) (O2St)
   Superoxide anion [cytosol] ⇌ Superoxide anion [extracellular space]

355. O2 transport  diffusion (O2t)
   O2 [extracellular space] ⇌ O2 [cytosol]

356. Oagd3 hs transport (OAGD3te)
   9-O-Acetylated GD3 (homo sapiens) [cytosol] ⇌ 9-O-Acetylated GD3 (homo sapiens) [extracellular space]

357. Oagt3 hs transport (OAGT3te)
   9-O-Acetylated GT3 (homo sapiens) [cytosol] ⇌ 9-O-Acetylated GT3 (homo sapiens) [extracellular space]

358. Octanoate transport via diffusion (OCTAt)
   Octanoate (n-C8:0) [extracellular space] ⇌ Octanoate (n-C8:0) [cytosol]

359. Xenobiotic transport (OMEPRAZOLEte)
   Omeprazole c [extracellular space] ⇌ Omeprazole c [cytosol]

360. Xenobiotic transport (ONPTHLte)
   Naphthalene epoxide [extracellular space] ⇌ Naphthalene epoxide [cytosol]

361. ORNtiDF
   Ornithine [extracellular space] → Ornithine [cytosol]
   Genes: (Slc7a2) or (Slc7a1) or (Slc7a3)

362. 1-Alkyl 2-Acteylglycerol 3-Phosphocholine Transport, Vescicular (PAFt)
   1-alkyl 2-acteylglycerol 3-phosphocholine (homo sapiens) [extracellular space] ⇌ 1-alkyl 2-acteylglycerol 3-phosphocholine (homo sapiens) [cytosol]

363. Phosphatidylcholine transporter (PCt)
   ATP C10H12N5O13P3 [cytosol] + H2O [cytosol] + Phosphatidylcholine (homo sapiens) [cytosol] ⇌ ADP C10H12N5O10P2 [cytosol] + H+ [cytosol] + Phosphate [cytosol] + Phosphatidylcholine (homo sapiens) [extracellular space]
   Genes: (Abcb4) or (Abcb4) or (Abcb4)

364. Phosphatidylethanolamine flippase (PEFLIP)
   ATP C10H12N5O13P3 [cytosol] + H2O [cytosol] + Phosphatidylethanolamine (homo sapiens) [extracellular space] → ADP C10H12N5O10P2 [cytosol] + H+ [cytosol] + Phosphatidylethanolamine (homo sapiens) [cytosol] + Phosphate [cytosol]
   Genes: (Atp8a1) or (Atp10a)

365. Phosphatidylethanolamine Transport (PEt)
   Phosphatidylethanolamine (homo sapiens) [extracellular space] ⇌ Phosphatidylethanolamine (homo sapiens) [cytosol]

366. Xenobiotic transport (PERILLYLte)
   Perillyl alcohol [extracellular space] ⇌ Perillyl alcohol [cytosol]

367. Phosphatidylglycerol Transport (PGLYCt)
   Phosphatidylglycerol (homo sapiens) [extracellular space] ⇌ Phosphatidylglycerol (homo sapiens) [cytosol]

368. PHEACGLN extracellular transport via diffusion (PHEACGLNt)
   Alpha-N-Phenylacetyl-L-glutamine [cytosol] ⇌ Alpha-N-Phenylacetyl-L-glutamine [extracellular space]

369. Heme transport (PHEMEt)
   Protoheme C34H30FeN4O4 [extracellular space] → Protoheme C34H30FeN4O4 [cytosol]
   Genes: Slc46a1

370. L-phenylalanine transport in via sodium symport (PHEt4)
   Sodium [extracellular space] + phe-L(e) [extracellular space] → Sodium [cytosol] + phe-L(c) [cytosol]
   Genes: (Slc38a2) or (Slc7a3) or (Slc6a14) or (Slc7a2) or (Slc38a1) or (Slc7a1) or (Slc38a4)

371. Phylloquinone transport (PHYQt)
   ATP C10H12N5O13P3 [cytosol] + H2O [cytosol] + phyQ(e) [extracellular space] → ADP C10H12N5O10P2 [cytosol] + H+ [cytosol] + phyQ(c) [cytosol] + Phosphate [cytosol]

372. Fatty acid transport via diffusion (PHYTt)
   Phytanic acid [extracellular space] ⇌ Phytanic acid [cytosol]

373. Phosphate transport in/out via three Na+ symporter (PIt7)
   3 Sodium [extracellular space] + Phosphate [extracellular space] ⇌ 3 Sodium [cytosol] + Phosphate [cytosol]
   Genes: (Slc34a1) or (Slc34a2)

374. PIt7ir
   3 Sodium [extracellular space] + Phosphate [extracellular space] → 3 Sodium [cytosol] + Phosphate [cytosol]
   Genes: (Slc17a4) or (Slc17a3) or (Slc17a2) or (Slc17a1)

375. Phosphate transport in/out via Na+ symporter (PIt8)
   1.5 Sodium [extracellular space] + Phosphate [extracellular space] ⇌ 1.5 Sodium [cytosol] + Phosphate [cytosol]
   Genes: (Slc20a1) or (Slc20a2)

376. Phosphate transport in/out via two Na+ symporter (PIt9)
   2 Sodium [extracellular space] + Phosphate [extracellular space] ⇌ 2 Sodium [cytosol] + Phosphate [cytosol]
   Genes: Slc34a3

377. Pantothenate sodium symporter  II (PNTOt5)
   ATP C10H12N5O13P3 [cytosol] + H2O [cytosol] + 2 Sodium [extracellular space] + (R)-Pantothenate [extracellular space] → ADP C10H12N5O10P2 [cytosol] + H+ [cytosol] + 2 Sodium [cytosol] + Phosphate [cytosol] + (R)-Pantothenate [cytosol]
   Genes: Slc5a6

378. PPAt
   Propionate (n-C3:0) [extracellular space] → Propionate (n-C3:0) [cytosol]

379. Progesterone transport (PRGSTRNt)
   Prgstrn c [extracellular space] ⇌ Prgstrn c [cytosol]

380. D-proline reversible transport via proton symport (PRODt2r)
   H+ [extracellular space] + pro-D(e) [extracellular space] ⇌ H+ [cytosol] + pro-D(c) [cytosol]
   Genes: Slc36a1

381. Prostaglandin uniport (PROSTGF2t)
   Prostaglandin F2alpha [extracellular space] ⇌ Prostaglandin F2alpha [cytosol]
   Genes: (Slc22a2) or (Slc22a2) or (Slc22a1)

382. L proline reversible transport via proton symport (PROt2r)
   H+ [extracellular space] + pro-L(e) [extracellular space] ⇌ H+ [cytosol] + pro-L(c) [cytosol]
   Genes: Slc36a1

383. PROt4(2)r
   2 Sodium [extracellular space] + pro-L(e) [extracellular space] ⇌ 2 Sodium [cytosol] + pro-L(c) [cytosol]
   Genes: Slc6a7

384. Na+/Proline-L symporter (PROt4)
   Sodium [extracellular space] + pro-L(e) [extracellular space] → Sodium [cytosol] + pro-L(c) [cytosol]
   Genes: (Slc38a4) or (Slc38a1) or (Slc38a2)

385. Phosphatidylserine flippase (PSFLIP)
   ATP C10H12N5O13P3 [cytosol] + H2O [cytosol] + Phosphatidylserine (homo sapiens) [extracellular space] → ADP C10H12N5O10P2 [cytosol] + H+ [cytosol] + Phosphate [cytosol] + Phosphatidylserine (homo sapiens) [cytosol]
   Genes: (Atp8a1) or (Atp10a)

386. Transport of Phosphatidylserine (PSt3)
   Phosphatidylserine (homo sapiens) [extracellular space] ⇌ Phosphatidylserine (homo sapiens) [cytosol]

387. Fatty acid transport via diffusion (PTDCAt)
   Pentadecanoate C150 C15H29O2 [extracellular space] ⇌ Pentadecanoate C150 C15H29O2 [cytosol]

388. Pyridoxamine transport via diffusion (PYDAMtr)
   Pyridoxamine [extracellular space] ⇌ Pyridoxamine [cytosol]

389. Pyridoxine transport via diffusion (PYDXNtr)
   Pyridoxine [extracellular space] ⇌ Pyridoxine [cytosol]

390. Pyridoxal transport via diffusion (PYDXtr)
   Pyridoxal [extracellular space] ⇌ Pyridoxal [cytosol]

391. PYRt2r
   H+ [extracellular space] + Pyruvate [extracellular space] ⇌ H+ [cytosol] + Pyruvate [cytosol]
   Genes: (Slc16a3) or (Slc16a7) or (Slc16a1)

392. Ribitol transport via passive diffusion (RBTt)
   Ribitol [cytosol] → Ribitol [extracellular space]

393. Fatty acid retinol efflux (RETFAt)
   Fatty acid retinol [cytosol] → Fatty acid retinol [extracellular space]

394. Fatty acid retinol efflux (9-cis) (RETFAt1)
   9-cis-retfa(c) [cytosol] → 9-cis-retfa(e) [extracellular space]

395. Fatty acid retinol efflux (11-cis) (RETFAt2)
   11-cis-retfa(c) [cytosol] → 11-cis-retfa(e) [extracellular space]

396. Retinoyl glucuronide efflux (RETNGLCt)
   Retinoyl glucuronide [cytosol] → Retinoyl glucuronide [extracellular space]

397. Retinoic acid transport (RETNt)
   Retinoate [cytosol] ⇌ Retinoate [extracellular space]

398. Retinol transport via faciliated diffusion (RETt)
   All-trans-Retinol [extracellular space] → All-trans-Retinol [cytosol]

399. Riboflavin transport (ATP dependent) (RIBFLVt3)
   ATP C10H12N5O13P3 [cytosol] + H2O [cytosol] + Riboflavin C17H20N4O6 [extracellular space] → ADP C10H12N5O10P2 [cytosol] + H+ [cytosol] + Phosphate [cytosol] + Riboflavin C17H20N4O6 [cytosol]

400. D-ribose transport via diffusion (RIBt)
   rib-D(e) [extracellular space] ⇌ rib-D(c) [cytosol]

401. Ribose transport in via proton symporter (RIBt2)
   H+ [extracellular space] + rib-D(e) [extracellular space] → H+ [cytosol] + rib-D(c) [cytosol]

402. RTOTAL2 transport (RTOTAL2t)
   R total 2 position [extracellular space] ⇌ R total 2 position [cytosol]

403. RTOTAL3 transport (RTOTAL3t)
   R total 3 position [extracellular space] ⇌ R total 3 position [cytosol]

404. RTOTAL transport (RTOTALt)
   Rtotal c [extracellular space] ⇌ Rtotal c [cytosol]

405. S2l2fn2m2masn transport, Golgi to extracellular (S2L2FN2M2MASNt)
   PA6 [Golgi apparatus] → PA6 [extracellular space]

406. Sarcosine transport (extracellular to cytosol) (SARCStex)
   Sarcosine C3H7NO2 [extracellular space] → Sarcosine C3H7NO2 [cytosol]

407. Selenate transport via sodium symport (SELt4_3)
   3 Sodium [extracellular space] + Selenate [extracellular space] ⇌ 3 Sodium [cytosol] + Selenate [cytosol]
   Genes: Slc13a1

408. Sphingosylphosphorylcholine transport (diffusion) (SPC_HSt)
   Sphingosylphosphorylcholine (homo sapiens) [cytosol] ⇌ Sphingosylphosphorylcholine (homo sapiens) [extracellular space]

409. Sph1p transport (SPH1Pte)
   Sphinganine 1 phosphate C18H39NO5P [cytosol] ⇌ Sphinganine 1 phosphate C18H39NO5P [extracellular space]

410. Sphingosine-1-phosphate transport (SPHS1Pte)
   Sphingosine 1-phosphate [cytosol] ⇌ Sphingosine 1-phosphate [extracellular space]

411. Fatty acid transport via diffusion (STRDNCt)
   Stearidonic acid C18:4, n-3 [extracellular space] ⇌ Stearidonic acid C18:4, n-3 [cytosol]

412. Succinate transport via sodium symport (SUCCt4_2)
   2 Sodium [extracellular space] + Succinate [extracellular space] ⇌ 2 Sodium [cytosol] + Succinate [cytosol]
   Genes: Slc13a2

413. Succinate transport via sodium symport (SUCCt4_3)
   3 Sodium [extracellular space] + Succinate [extracellular space] ⇌ 3 Sodium [cytosol] + Succinate [cytosol]
   Genes: (Slc13a3) or (Slc13a3)

414. TAGAT-Dt
   tagat-D(e) [extracellular space] → tagat-D(c) [cytosol]

415. Triacylglycerol Transport (TAGt)
   Triacylglycerol (homo sapiens) [extracellular space] ⇌ Triacylglycerol (homo sapiens) [cytosol]

416. TAURt4(2)r
   2 Sodium [extracellular space] + Taurine C2H7NO3S [extracellular space] ⇌ 2 Sodium [cytosol] + Taurine C2H7NO3S [cytosol]
   Genes: Slc6a6

417. Xenobiotic transport (TAXOLte)
   Paclitaxel [extracellular space] ⇌ Paclitaxel [cytosol]

418. Thiocyanate transport via diffusion (cytosol to extracellular) (TCYNTt)
   Thiocyanate [cytosol] → Thiocyanate [extracellular space]

419. Bile acid intracellular transport (TDCHOLAte)
   Taurochenodeoxycholate [extracellular space] ⇌ Taurochenodeoxycholate [cytosol]

420. Fatty acid transport via diffusion (TETHEX3t)
   Tetracosahexaenoic acid, n-3 [extracellular space] ⇌ Tetracosahexaenoic acid, n-3 [cytosol]

421. Fatty acid transport via diffusion (TETPENT3t)
   Tetracosapentaenoic acid, n-3 [extracellular space] ⇌ Tetracosapentaenoic acid, n-3 [cytosol]

422. Fatty acid transport via diffusion (TETPENT6t)
   Tetracosapentaenoic acid, n-6 [extracellular space] ⇌ Tetracosapentaenoic acid, n-6 [cytosol]

423. Fatty acid transport via diffusion (TETTET6t)
   Tetracosatetraenoic acid n-6 [extracellular space] ⇌ Tetracosatetraenoic acid n-6 [cytosol]

424. Thymidine transport in via sodium symport (THMDt4)
   Sodium [extracellular space] + Thymidine C10H14N2O5 [extracellular space] → Sodium [cytosol] + Thymidine C10H14N2O5 [cytosol]
   Genes: (Slc28a1) or (Slc28a1) or (Slc28a3)

425. Thymidine transport (1:2 Na/Thymd cotransport) (THMDt5)
   2 Sodium [extracellular space] + Thymidine C10H14N2O5 [extracellular space] → 2 Sodium [cytosol] + Thymidine C10H14N2O5 [cytosol]
   Genes: Slc28a3

426. Thiamine transport in via proton  antiport (THMt3)
   H+ [cytosol] + Thiamin [extracellular space] ⇌ Thiamin [cytosol] + H+ [extracellular space]
   Genes: or (Slc19a2)

427. Thymd transport (THYMDt1)
   Thymidine C10H14N2O5 [extracellular space] → Thymidine C10H14N2O5 [cytosol]
   Genes: (Slc29a2) or (Slc29a1)

428. Thymine reversible transport via facilated diffusion (THYMt)
   Thymine C5H6N2O2 [extracellular space] ⇌ Thymine C5H6N2O2 [cytosol]
   Genes: Slc29a2

429. T4 transport via facilitated diffusion (THYOXt2)
   thyox-L(e) [extracellular space] ⇌ thyox-L(c) [cytosol]
   Genes: Slc16a2

430. Fatty acid transport via diffusion (TMNDNCt)
   Timnodonic acid C20:5, n-3 [extracellular space] ⇌ Timnodonic acid C20:5, n-3 [cytosol]

431. Xenobiotic transport (TOLBUTAMIDEte)
   Tolbutamide c [extracellular space] ⇌ Tolbutamide c [cytosol]

432. Triiodothyronine sulfate transport (diffusion) (TRIODTHYSUFt)
   Triiodothyronine sulfate [cytosol] → Triiodothyronine sulfate [extracellular space]

433. T3 transport via facilitated diffusion (TRIODTHYt2)
   Triiodothyronine [extracellular space] ⇌ Triiodothyronine [cytosol]
   Genes: Slc16a2

434. L-tryptophan transport in via sodium symport (TRPt4)
   Sodium [extracellular space] + trp-L(e) [extracellular space] → Sodium [cytosol] + trp-L(c) [cytosol]
   Genes: Slc6a14

435. Glucuronidated compound transport (TSTSTERONEGLCte)
   ATP C10H12N5O13P3 [cytosol] + H2O [cytosol] + Testosterone 3-glucosiduronic acid [cytosol] → ADP C10H12N5O10P2 [cytosol] + H+ [cytosol] + Phosphate [cytosol] + Testosterone 3-glucosiduronic acid [extracellular space]
   Genes: Abcc1

436. Sulfonated testosterone transport (TSTSTERONESte)
   Tststerones c [cytosol] ⇌ Tststerones c [extracellular space]

437. Testosterone transport (TSTSTERONEt)
   Tststerone c [extracellular space] ⇌ Tststerone c [cytosol]

438. Thiosulfate transport via sodium symport (TSULt4_3)
   3 Sodium [extracellular space] + Thiosulfate [extracellular space] ⇌ 3 Sodium [cytosol] + Thiosulfate [cytosol]
   Genes: Slc13a1

439. TTDCAt
   Tetradecanoate (n-C14:0) [extracellular space] → Tetradecanoate (n-C14:0) [cytosol]

440. Fatty acid transport (TTDCAtr)
   Tetradecanoate (n-C14:0) [extracellular space] ⇌ Tetradecanoate (n-C14:0) [cytosol]

441. Thromboxane A2 transport (TXA2te)
   Thromboxane A2 [extracellular space] ⇌ Thromboxane A2 [cytosol]

442. Tyramine O-sulfate transport (diffusion) (TYMSFt)
   Tyramine O-sulfate [cytosol] → Tyramine O-sulfate [extracellular space]

443. L-tyrosine transport in via sodium symport (TYRt4)
   Sodium [extracellular space] + tyr-L(e) [extracellular space] → Sodium [cytosol] + tyr-L(c) [cytosol]
   Genes: Slc6a14

444. Urate export from cytosol (URATEt)
   Urate C5H4N4O3 [cytosol] → Urate C5H4N4O3 [extracellular space]

445. Uracil transport via facilated diffusion (URAt)
   Uracil [extracellular space] ⇌ Uracil [cytosol]
   Genes: Slc29a2

446. Urea transport via facilitate diffusion (UREAt)
   Urea CH4N2O [extracellular space] ⇌ Urea CH4N2O [cytosol]
   Genes: (Slc5a1) or (Slc14a1) or (Slc5a5) or (Slc14a2)

447. Urea, water cotransport (UREAt5)
   H2O [extracellular space] + Urea CH4N2O [extracellular space] ⇌ H2O [cytosol] + Urea CH4N2O [cytosol]
   Genes: Slc5a1

448. Uridine facilated transport in cytosol (URIt)
   Uridine [extracellular space] ⇌ Uridine [cytosol]
   Genes: (Slc29a2) or (Slc29a1)

449. Uridine transport in via sodium symport (URIt4)
   Sodium [extracellular space] + Uridine [extracellular space] → Sodium [cytosol] + Uridine [cytosol]
   Genes: (Slc28a1) or (Slc28a1) or (Slc28a3) or (Slc28a2)

450. Uridine transport in via sodium symport (1:2) (URIt5)
   2 Sodium [extracellular space] + Uridine [extracellular space] → 2 Sodium [cytosol] + Uridine [cytosol]
   Genes: Slc28a3

451. Fatty acid transport via diffusion (VACCt)
   Vaccenic acid [extracellular space] ⇌ Vaccenic acid [cytosol]

452. L-valine transport in via sodium symport (VALt4)
   Sodium [extracellular space] + val-L(e) [extracellular space] → Sodium [cytosol] + val-L(c) [cytosol]
   Genes: Slc6a14

453. L-valine transport via diffusion (extracellular to cytosol) (VALtec)
   val-L(e) [extracellular space] ⇌ val-L(c) [cytosol]
   Genes: (Slc43a1) or (Slc43a2)

454. Vitamin D2 release (VITD2t)
   Vitamin D2; ergocalciferol [cytosol] → Vitamin D2; ergocalciferol [extracellular space]

455. Xenobiotic transport (WHDDCAte)
   Omega hydroxy dodecanoate (n-C12:0) [extracellular space] ⇌ Omega hydroxy dodecanoate (n-C12:0) [cytosol]

456. Xenobiotic transport (WHHDCAte)
   Omega hydroxy hexadecanoate (n-C16:0) [extracellular space] ⇌ Omega hydroxy hexadecanoate (n-C16:0) [cytosol]

457. Omega hydroxy testosterone transport (WHTSTSTERONEte)
   W hydroxy testosterone; 19-Hydroxytestosterone [cytosol] ⇌ W hydroxy testosterone; 19-Hydroxytestosterone [extracellular space]

458. Xenobiotic transport (WHTTDCAte)
   Omega hydroxy tetradecanoate (n-C14:0) [extracellular space] ⇌ Omega hydroxy tetradecanoate (n-C14:0) [cytosol]

459. Cholesterol ester transporter (XOLEST2te)
   Cholesterol ester (from FULLR2) [extracellular space] ⇌ Cholesterol ester (from FULLR2) [cytosol]

460. Cholesterol ester transporter (XOLESTte)
   Cholesterol ester [extracellular space] ⇌ Cholesterol ester [cytosol]

461. 24 trihydroxy cholesterol transport (XOLTRI24te)
   7-alpha,24(S)-Dihydroxycholesterol [cytosol] ⇌ 7-alpha,24(S)-Dihydroxycholesterol [extracellular space]

462. 25 trihydroxy cholesterol transport (XOLTRI25te)
   7-alpha,25-Dihydroxycholesterol [cytosol] ⇌ 7-alpha,25-Dihydroxycholesterol [extracellular space]

463. 27 trihydroxy cholesterol transport (XOLTRI27te)
   7-alpha,27-Dihydroxycholesterol [cytosol] ⇌ 7-alpha,27-Dihydroxycholesterol [extracellular space]

464. Xylitol transport via passive diffusion (XYLTt)
   Xylitol C5H12O5 [extracellular space] ⇌ Xylitol C5H12O5 [cytosol]

465. D xylose reversible transport (XYLt)
   xyl-D(e) [extracellular space] ⇌ xyl-D(c) [cytosol]
   Genes: Slc2a3

466. Gamma-Tocopherol (Vit. E) transport (YVITEt)
   yvite(e) [extracellular space] → yvite(c) [cytosol]

467. 25-hydroxyvitamin D2 transport from cytoplasm (25HVITD2t)
   25-Hydroxyvitamin D2 [cytosol] → 25-Hydroxyvitamin D2 [extracellular space]

468. 25-hydroxyvitamin D2 transport in cytoplasm (25HVITD2tin)
   25-Hydroxyvitamin D2 [extracellular space] → 25-Hydroxyvitamin D2 [cytosol]

469. 25-hydroxyvitamin D3 transport from cytoplasm (25HVITD3t)
   25-Hydroxyvitamin D3 [cytosol] → 25-Hydroxyvitamin D3 [extracellular space]

470. 25-hydroxyvitamin D3 transport in cytoplasm (25HVITD3tin)
   25-Hydroxyvitamin D3 [extracellular space] → 25-Hydroxyvitamin D3 [cytosol]

471. 4 aminobutyrate reversible transport in via proton symport (ABUTt2r)
   4-Aminobutanoate [extracellular space] + H+ [extracellular space] ⇌ 4-Aminobutanoate [cytosol] + H+ [cytosol]
   Genes: Slc36a1

472. ABUTt4(2)r
   4-Aminobutanoate [extracellular space] + 2 Sodium [extracellular space] ⇌ 4-Aminobutanoate [cytosol] + 2 Sodium [cytosol]
   Genes: (Slc6a1) or (Slc6a11) or (Slc6a13) or (Slc6a12)

473. GABA secretion via secretory vesicle (ATP driven) (GABAVESSEC)
   3 4-Aminobutanoate [cytosol] + ATP C10H12N5O13P3 [cytosol] + H2O [cytosol] → ADP C10H12N5O10P2 [cytosol] + H+ [cytosol] + Phosphate [cytosol] + 3 4-Aminobutanoate [extracellular space]
   Genes: Slc32a1

474. Fatty acid transport via diffusion (ADRNt)
   Adrenic acid [extracellular space] ⇌ Adrenic acid [cytosol]

475. Fatty acid electroneutral transport (FATP6t)
   Adrenic acid [cytosol] + Sodium [cytosol] ⇌ Adrenic acid [extracellular space] + Sodium [extracellular space]
   Genes: (Slc27a5) or (Slc27a2)

476. Fatty acid transport via diffusion (ARACHDt2)
   Arachidonic acid [extracellular space] ⇌ Arachidonic acid [cytosol]

477. Fatty acid electroneutral transport (FATP5t)
   Arachidonic acid [cytosol] + Sodium [cytosol] ⇌ Arachidonic acid [extracellular space] + Sodium [extracellular space]
   Genes: Slc27a5

478. Fatty acid transport via diffusion (ARACHt)
   Arachidic acid [extracellular space] ⇌ Arachidic acid [cytosol]

479. Fatty acid electroneutral transport (FATP4t)
   Arachidic acid [cytosol] + Sodium [cytosol] ⇌ Arachidic acid [extracellular space] + Sodium [extracellular space]
   Genes: Slc27a5

480. Cholate transport via sodium cotransport (CHOLATEt2)
   Cholate c [extracellular space] + 2 Sodium [extracellular space] → Cholate c [cytosol] + 2 Sodium [cytosol]
   Genes: (Slc10a1) or (Slc10a2)

481. ABC bile acid transporter (CHOLATEt3)
   ATP C10H12N5O13P3 [cytosol] + Cholate c [cytosol] + H2O [cytosol] → ADP C10H12N5O10P2 [cytosol] + H+ [cytosol] + Phosphate [cytosol] + Cholate c [extracellular space]
   Genes: (Abcc3) or (Abcb11) or (Abcc3) or (Abcc3)

482. L carnitine reversible transport (CRNt)
   L-Carnitine [extracellular space] ⇌ L-Carnitine [cytosol]
   Genes: Slc22a5

483. L-carnitine outward transport (H+ antiport) (CRNtHa)
   L-Carnitine [cytosol] + H+ [extracellular space] → H+ [cytosol] + L-Carnitine [extracellular space]
   Genes: Slc22a4

484. CRNtuIR
   L-Carnitine [extracellular space] → L-Carnitine [cytosol]
   Genes: Slc22a4

485. L-carnitine inward transport by Na+ symport (CRNtuNa)
   L-Carnitine [extracellular space] + Sodium [extracellular space] → L-Carnitine [cytosol] + Sodium [cytosol]
   Genes: Slc22a5

486. Fatty acid transport via diffusion (CRVNCtr)
   Cervonic acid, C22:6 n-3 [extracellular space] ⇌ Cervonic acid, C22:6 n-3 [cytosol]

487. Fatty acid electroneutral transport (FATP7t)
   Cervonic acid, C22:6 n-3 [cytosol] + Sodium [cytosol] ⇌ Cervonic acid, C22:6 n-3 [extracellular space] + Sodium [extracellular space]
   Genes: (Slc27a5) or (Slc27a2)

488. Dopamine secretion via secretory vesicle (ATP driven) (DOPAVESSEC)
   2 ATP C10H12N5O13P3 [cytosol] + 3 Dopamine [cytosol] + 2 H2O [cytosol] → 2 ADP C10H12N5O10P2 [cytosol] + 2 H+ [cytosol] + 2 Phosphate [cytosol] + 3 Dopamine [extracellular space]
   Genes: (Slc18a1) or (Slc18a2)

489. DOPAt4(2)r
   Dopamine [extracellular space] + 2 Sodium [extracellular space] ⇌ Dopamine [cytosol] + 2 Sodium [cytosol]
   Genes: (Slc6a2) or (Slc6a3)

490. Dopamine uniport (DOPAtu)
   Dopamine [extracellular space] ⇌ Dopamine [cytosol]
   Genes: (Slc22a3) or (Slc22a2) or (Slc22a2)

491. Fatty acid electroneutral transport (FATP1t)
   Hexadecanoate (n-C16:0) [cytosol] + Sodium [cytosol] ⇌ Hexadecanoate (n-C16:0) [extracellular space] + Sodium [extracellular space]
   Genes: (Slc27a1) or (Slc27a4) or (Slc27a1) or (Slc27a3)

492. HDCAtr
   Hexadecanoate (n-C16:0) [extracellular space] ⇌ Hexadecanoate (n-C16:0) [cytosol]

493. Fatty acid electroneutral transport (FATP2t)
   Sodium [cytosol] + Octadecenoate (n-C18:1) [cytosol] ⇌ Sodium [extracellular space] + Octadecenoate (n-C18:1) [extracellular space]
   Genes: (Slc27a1) or (Slc27a1)

494. OCDCEAtr
   Octadecenoate (n-C18:1) [extracellular space] ⇌ Octadecenoate (n-C18:1) [cytosol]

495. Fatty acid electroneutral transport (FATP3t)
   Sodium [cytosol] + Octadecanoate (n-C18:0) [cytosol] ⇌ Sodium [extracellular space] + Octadecanoate (n-C18:0) [extracellular space]
   Genes: (Slc27a1) or (Slc27a1)

496. OCDCAtr
   Octadecanoate (n-C18:0) [extracellular space] ⇌ Octadecanoate (n-C18:0) [cytosol]

497. Fatty acid electroneutral transport (FATP8t)
   Lignoceric acid [cytosol] + Sodium [cytosol] ⇌ Lignoceric acid [extracellular space] + Sodium [extracellular space]
   Genes: (Slc27a5) or (Slc27a2)

498. Fatty acid transport via diffusion (LGNCt)
   Lignoceric acid [extracellular space] ⇌ Lignoceric acid [cytosol]

499. Fatty acid electroneutral transport (FATP9t)
   Sodium [cytosol] + Nervonic acid [cytosol] ⇌ Sodium [extracellular space] + Nervonic acid [extracellular space]
   Genes: (Slc27a5) or (Slc27a2)

500. Fatty acid transport via diffusion (NRVNCt)
   Nervonic acid [extracellular space] ⇌ Nervonic acid [cytosol]

501. Glycocholate transport via sodium cotransport (GCHOLAt2)
   Glycocholate [extracellular space] + 2 Sodium [extracellular space] → Glycocholate [cytosol] + 2 Sodium [cytosol]
   Genes: (Slc10a1) or (Slc10a2)

502. ABC bile acid transporter (GCHOLAt3)
   ATP C10H12N5O13P3 [cytosol] + Glycocholate [cytosol] + H2O [cytosol] → ADP C10H12N5O10P2 [cytosol] + H+ [cytosol] + Phosphate [cytosol] + Glycocholate [extracellular space]
   Genes: (Abcc3) or (Abcb11) or (Abcc3) or (Abcc3)

503. Bile acid intracellular transport (GCHOLAte)
   Glycocholate [extracellular space] ⇌ Glycocholate [cytosol]

504. Histamine secretion via secretory vesicle (ATP driven) (HISTAVESSEC)
   2 ATP C10H12N5O13P3 [cytosol] + 2 H2O [cytosol] + 3 Histamine extracellular [cytosol] → 2 ADP C10H12N5O10P2 [cytosol] + 2 H+ [cytosol] + 2 Phosphate [cytosol] + 3 Histamine extracellular [extracellular space]
   Genes: (Slc18a1) or (Slc18a2)

505. Histamine uniport (HISTAtu)
   Histamine extracellular [extracellular space] ⇌ Histamine extracellular [cytosol]
   Genes: (Slc22a3) or (Slc22a2) or (Slc22a2)

506. L-leucine transport in via sodium symport (LEUt4)
   leu-L(e) [extracellular space] + Sodium [extracellular space] → leu-L(c) [cytosol] + Sodium [cytosol]
   Genes: (Slc38a1) or (Slc7a3) or (Slc3a2) or (Slc7a2) or (Slc7a1) or (Slc6a14) or (Slc38a4)

507. L-leucine transport via diffusion (LEUtec)
   leu-L(e) [extracellular space] ⇌ leu-L(c) [cytosol]
   Genes: (Slc43a1) or (Slc43a2)

508. Methionine/Leucine exchange (Met in) (METLEUex)
   leu-L(c) [cytosol] + met-L(e) [extracellular space] → met-L(c) [cytosol] + leu-L(e) [extracellular space]
   Genes: Slc3a2 and Slc7a5

509. Noradrenaline secretion via secretory vesicle (ATP driven) (NRPPHRVESSEC)
   2 ATP C10H12N5O13P3 [cytosol] + 2 H2O [cytosol] + 3 Norepinephrine [cytosol] → 2 ADP C10H12N5O10P2 [cytosol] + 2 H+ [cytosol] + 2 Phosphate [cytosol] + 3 Norepinephrine [extracellular space]
   Genes: (Slc18a1) or (Slc18a2)

510. NRPPHRt4(2)r
   2 Sodium [extracellular space] + Norepinephrine [extracellular space] ⇌ 2 Sodium [cytosol] + Norepinephrine [cytosol]
   Genes: (Slc6a2) or (Slc6a3)

511. Norepinephrine uniport (NRPPHRtu)
   Norepinephrine [extracellular space] ⇌ Norepinephrine [cytosol]
   Genes: (Slc22a3) or (Slc22a2) or (Slc22a2)

512. Taurocholate transport via sodium cotransport (TCHOLAt2)
   2 Sodium [extracellular space] + Taurocholic acid C26H45NO7S [extracellular space] → 2 Sodium [cytosol] + Taurocholic acid C26H45NO7S [cytosol]
   Genes: (Slc10a1) or (Slc10a2)

513. ABC bile acid transporter (TCHOLAt3)
   ATP C10H12N5O13P3 [cytosol] + H2O [cytosol] + Taurocholic acid C26H45NO7S [cytosol] → ADP C10H12N5O10P2 [cytosol] + H+ [cytosol] + Phosphate [cytosol] + Taurocholic acid C26H45NO7S [extracellular space]
   Genes: (Abcc3) or (Abcb11) or (Abcc3) or (Abcc3)

514. Bile acid intracellular transport (TCHOLAte)
   Taurocholic acid C26H45NO7S [extracellular space] ⇌ Taurocholic acid C26H45NO7S [cytosol]

515. Vitamin D3 release (VITD3t)
   Calciol; (+)-Vitamin D3 [cytosol] → Calciol; (+)-Vitamin D3 [extracellular space]

516. Vitamin D3 uptake (VITD3t2)
   Calciol; (+)-Vitamin D3 [extracellular space] → Calciol; (+)-Vitamin D3 [cytosol]